# Fatty acid metabolism - Alteromonas sp. RKMC-009
KEGG pathway alr01212
Organism: Alteromonas sp. RKMC-009 (Prokaryotes > Bacteria > other Gammaproteobacteria > Alteromonas)
Derived from the reference map by orthology, which does not show that the pathway is active here.
Class: Pathway map

[Fatty acid biosynthesis, elongation (module M00083, complete in this genome)]
1) Acetyl-[acyl-carrier protein] + Malonyl-[acyl-carrier protein] => Acetoacetyl-[acp]. Acetyl-[acyl-carrier protein] + Malonyl-[acyl-carrier protein] <=> Acetoacetyl-[acp] + CO2 + Acyl-carrier protein (R04355, EC 2.3.1.179, 2.3.1.41). Catalysed by 3-oxoacyl-[acyl-carrier-protein] synthase I: fabB (DS731_13610), DS731_16745; 3-oxoacyl-[acyl-carrier-protein] synthase II: fabF (DS731_11885), DS731_16705.
2) Acetoacetyl-[acp] => (3R)-3-Hydroxybutanoyl-[acyl-carrier protein]. (3R)-3-Hydroxybutanoyl-[acyl-carrier protein] + NADP+ <=> Acetoacetyl-[acp] + NADPH + H+ (R04533, EC 1.1.1.100). Catalysed by 3-oxoacyl-[acyl-carrier protein] reductase: DS731_04900, DS731_06405, fabG (DS731_11895), fabG (DS731_16665).
3) (3R)-3-Hydroxybutanoyl-[acyl-carrier protein] => But-2-enoyl-[acyl-carrier protein]. (3R)-3-Hydroxybutanoyl-[acyl-carrier protein] <=> But-2-enoyl-[acyl-carrier protein] + H2O (R04428, EC 4.2.1.59). Catalysed by 3-hydroxyacyl-[acyl-carrier protein] dehydratase / trans-2-decenoyl-[acyl-carrier protein] isomerase: fabA (DS731_11030); 3-hydroxyacyl-[acyl-carrier-protein] dehydratase: fabZ (DS731_06160).
4) But-2-enoyl-[acyl-carrier protein] => Butyryl-[acp]. Butyryl-[acp] + NAD+ <=> But-2-enoyl-[acyl-carrier protein] + NADH + H+ (R04429, EC 1.3.1.9). Catalysed by enoyl-[acyl-carrier protein] reductase / trans-2-enoyl-CoA reductase (NAD+): DS731_17830.
5) Butyryl-[acp] + Malonyl-[acyl-carrier protein] => 3-Oxohexanoyl-[acp]. Butyryl-[acp] + Malonyl-[acyl-carrier protein] <=> 3-Oxohexanoyl-[acp] + CO2 + Acyl-carrier protein (R04952, EC 2.3.1.179, 2.3.1.41). Catalysed by 3-oxoacyl-[acyl-carrier-protein] synthase I: fabB, DS731_16745; 3-oxoacyl-[acyl-carrier-protein] synthase II: fabF, DS731_16705.
6) 3-Oxohexanoyl-[acp] => (3R)-3-Hydroxyhexanoyl-[acyl-carrier protein]. (3R)-3-Hydroxyhexanoyl-[acyl-carrier protein] + NADP+ <=> 3-Oxohexanoyl-[acp] + NADPH + H+ (R04953, EC 1.1.1.100). Catalysed by 3-oxoacyl-[acyl-carrier protein] reductase: DS731_04900, DS731_06405, fabG.
7) (3R)-3-Hydroxyhexanoyl-[acyl-carrier protein] => trans-Hex-2-enoyl-[acp]. (3R)-3-Hydroxyhexanoyl-[acyl-carrier protein] <=> trans-Hex-2-enoyl-[acp] + H2O (R04954, EC 4.2.1.59). Catalysed by 3-hydroxyacyl-[acyl-carrier protein] dehydratase / trans-2-decenoyl-[acyl-carrier protein] isomerase: fabA; 3-hydroxyacyl-[acyl-carrier-protein] dehydratase: fabZ.
8) trans-Hex-2-enoyl-[acp] => Hexanoyl-[acp]. Hexanoyl-[acp] + NAD+ <=> trans-Hex-2-enoyl-[acp] + NADH + H+ (R04955, EC 1.3.1.9). Catalysed by enoyl-[acyl-carrier protein] reductase / trans-2-enoyl-CoA reductase (NAD+): DS731_17830.
9) Hexanoyl-[acp] + Malonyl-[acyl-carrier protein] => 3-Oxooctanoyl-[acp]. Hexanoyl-[acp] + Malonyl-[acyl-carrier protein] <=> 3-Oxooctanoyl-[acp] + CO2 + Acyl-carrier protein (R04957, EC 2.3.1.179, 2.3.1.41). Catalysed by 3-oxoacyl-[acyl-carrier-protein] synthase I: fabB, DS731_16745; 3-oxoacyl-[acyl-carrier-protein] synthase II: fabF, DS731_16705.
10) 3-Oxooctanoyl-[acp] => (3R)-3-Hydroxyoctanoyl-[acyl-carrier protein]. (3R)-3-Hydroxyoctanoyl-[acyl-carrier protein] + NADP+ <=> 3-Oxooctanoyl-[acp] + NADPH + H+ (R04536, EC 1.1.1.100). Catalysed by 3-oxoacyl-[acyl-carrier protein] reductase: DS731_04900, DS731_06405, fabG.
11) (3R)-3-Hydroxyoctanoyl-[acyl-carrier protein] => trans-Oct-2-enoyl-[acp]. (3R)-3-Hydroxyoctanoyl-[acyl-carrier protein] <=> trans-Oct-2-enoyl-[acp] + H2O (R04537, EC 4.2.1.59). Catalysed by 3-hydroxyacyl-[acyl-carrier protein] dehydratase / trans-2-decenoyl-[acyl-carrier protein] isomerase: fabA; 3-hydroxyacyl-[acyl-carrier-protein] dehydratase: fabZ.
12) trans-Oct-2-enoyl-[acp] => Octanoyl-[acp]. Octanoyl-[acp] + NAD+ <=> trans-Oct-2-enoyl-[acp] + NADH + H+ (R04958, EC 1.3.1.9). Catalysed by enoyl-[acyl-carrier protein] reductase / trans-2-enoyl-CoA reductase (NAD+): DS731_17830.
13) Octanoyl-[acp] + Malonyl-[acyl-carrier protein] => 3-Oxodecanoyl-[acp]. Octanoyl-[acp] + Malonyl-[acyl-carrier protein] <=> 3-Oxodecanoyl-[acp] + CO2 + Acyl-carrier protein (R04960, EC 2.3.1.179, 2.3.1.41). Catalysed by 3-oxoacyl-[acyl-carrier-protein] synthase I: fabB, DS731_16745; 3-oxoacyl-[acyl-carrier-protein] synthase II: fabF, DS731_16705.
14) 3-Oxodecanoyl-[acp] => (3R)-3-Hydroxydecanoyl-[acyl-carrier protein]. (3R)-3-Hydroxydecanoyl-[acyl-carrier protein] + NADP+ <=> 3-Oxodecanoyl-[acp] + NADPH (R04534, EC 1.1.1.100). Catalysed by 3-oxoacyl-[acyl-carrier protein] reductase: DS731_04900, DS731_06405, fabG.
15) (3R)-3-Hydroxydecanoyl-[acyl-carrier protein] => trans-Dec-2-enoyl-[acp]. (3R)-3-Hydroxydecanoyl-[acyl-carrier protein] <=> trans-Dec-2-enoyl-[acp] + H2O (R04535, EC 4.2.1.59). Catalysed by 3-hydroxyacyl-[acyl-carrier protein] dehydratase / trans-2-decenoyl-[acyl-carrier protein] isomerase: fabA; 3-hydroxyacyl-[acyl-carrier-protein] dehydratase: fabZ.
16) trans-Dec-2-enoyl-[acp] => Decanoyl-[acp]. Decanoyl-[acp] + NAD+ <=> trans-Dec-2-enoyl-[acp] + NADH + H+ (R04961, EC 1.3.1.9). Catalysed by enoyl-[acyl-carrier protein] reductase / trans-2-enoyl-CoA reductase (NAD+): DS731_17830.
17) Decanoyl-[acp] + Malonyl-[acyl-carrier protein] => 3-Oxododecanoyl-[acp]. Decanoyl-[acp] + Malonyl-[acyl-carrier protein] <=> 3-Oxododecanoyl-[acp] + CO2 + Acyl-carrier protein (R04963, EC 2.3.1.179, 2.3.1.41). Catalysed by 3-oxoacyl-[acyl-carrier-protein] synthase I: fabB, DS731_16745; 3-oxoacyl-[acyl-carrier-protein] synthase II: fabF, DS731_16705.
18) 3-Oxododecanoyl-[acp] => (3R)-3-Hydroxydodecanoyl-[acyl-carrier protein]. (3R)-3-Hydroxydodecanoyl-[acyl-carrier protein] + NADP+ <=> 3-Oxododecanoyl-[acp] + NADPH + H+ (R04964, EC 1.1.1.100). Catalysed by 3-oxoacyl-[acyl-carrier protein] reductase: DS731_04900, DS731_06405, fabG.
19) (3R)-3-Hydroxydodecanoyl-[acyl-carrier protein] => trans-Dodec-2-enoyl-[acp]. (3R)-3-Hydroxydodecanoyl-[acyl-carrier protein] <=> trans-Dodec-2-enoyl-[acp] + H2O (R04965, EC 4.2.1.59). Catalysed by 3-hydroxyacyl-[acyl-carrier protein] dehydratase / trans-2-decenoyl-[acyl-carrier protein] isomerase: fabA; 3-hydroxyacyl-[acyl-carrier-protein] dehydratase: fabZ.
20) trans-Dodec-2-enoyl-[acp] => Dodecanoyl-[acyl-carrier protein]. Dodecanoyl-[acyl-carrier protein] + NAD+ <=> trans-Dodec-2-enoyl-[acp] + NADH + H+ (R04724, EC 1.3.1.9). Catalysed by enoyl-[acyl-carrier protein] reductase / trans-2-enoyl-CoA reductase (NAD+): DS731_17830.
21) Dodecanoyl-[acyl-carrier protein] + Malonyl-[acyl-carrier protein] => 3-Oxotetradecanoyl-[acp]. Dodecanoyl-[acyl-carrier protein] + Malonyl-[acyl-carrier protein] <=> 3-Oxotetradecanoyl-[acp] + CO2 + Acyl-carrier protein (R04726, EC 2.3.1.179, 2.3.1.41). Catalysed by 3-oxoacyl-[acyl-carrier-protein] synthase I: fabB, DS731_16745; 3-oxoacyl-[acyl-carrier-protein] synthase II: fabF, DS731_16705.
22) 3-Oxotetradecanoyl-[acp] => (3R)-3-Hydroxytetradecanoyl-[acyl-carrier protein]. (3R)-3-Hydroxytetradecanoyl-[acyl-carrier protein] + NADP+ <=> 3-Oxotetradecanoyl-[acp] + NADPH + H+ (R04566, EC 1.1.1.100). Catalysed by 3-oxoacyl-[acyl-carrier protein] reductase: DS731_04900, DS731_06405, fabG.
23) (3R)-3-Hydroxytetradecanoyl-[acyl-carrier protein] => trans-Tetradec-2-enoyl-[acp]. (3R)-3-Hydroxytetradecanoyl-[acyl-carrier protein] <=> trans-Tetradec-2-enoyl-[acp] + H2O (R04568, EC 4.2.1.59). Catalysed by 3-hydroxyacyl-[acyl-carrier protein] dehydratase / trans-2-decenoyl-[acyl-carrier protein] isomerase: fabA; 3-hydroxyacyl-[acyl-carrier-protein] dehydratase: fabZ.
24) trans-Tetradec-2-enoyl-[acp] => Tetradecanoyl-[acp]. Tetradecanoyl-[acp] + NAD+ <=> trans-Tetradec-2-enoyl-[acp] + NADH + H+ (R04966, EC 1.3.1.9). Catalysed by enoyl-[acyl-carrier protein] reductase / trans-2-enoyl-CoA reductase (NAD+): DS731_17830.
25) Tetradecanoyl-[acp] + Malonyl-[acyl-carrier protein] => 3-Oxohexadecanoyl-[acp]. Tetradecanoyl-[acp] + Malonyl-[acyl-carrier protein] <=> 3-Oxohexadecanoyl-[acp] + CO2 + Acyl-carrier protein (R04968, EC 2.3.1.179, 2.3.1.41). Catalysed by 3-oxoacyl-[acyl-carrier-protein] synthase I: fabB, DS731_16745; 3-oxoacyl-[acyl-carrier-protein] synthase II: fabF, DS731_16705.
26) 3-Oxohexadecanoyl-[acp] => (3R)-3-Hydroxypalmitoyl-[acyl-carrier protein]. (3R)-3-Hydroxypalmitoyl-[acyl-carrier protein] + NADP+ <=> 3-Oxohexadecanoyl-[acp] + NADPH + H+ (R04543, EC 1.1.1.100). Catalysed by 3-oxoacyl-[acyl-carrier protein] reductase: DS731_04900, DS731_06405, fabG.
27) (3R)-3-Hydroxypalmitoyl-[acyl-carrier protein] => trans-Hexadec-2-enoyl-[acp]. (3R)-3-Hydroxypalmitoyl-[acyl-carrier protein] <=> trans-Hexadec-2-enoyl-[acp] + H2O (R04544, EC 4.2.1.59). Catalysed by 3-hydroxyacyl-[acyl-carrier protein] dehydratase / trans-2-decenoyl-[acyl-carrier protein] isomerase: fabA; 3-hydroxyacyl-[acyl-carrier-protein] dehydratase: fabZ.
28) trans-Hexadec-2-enoyl-[acp] => Hexadecanoyl-[acp]. Hexadecanoyl-[acp] + NAD+ <=> trans-Hexadec-2-enoyl-[acp] + NADH + H+ (R04969, EC 1.3.1.9). Catalysed by enoyl-[acyl-carrier protein] reductase / trans-2-enoyl-CoA reductase (NAD+): DS731_17830.

[beta-Oxidation (module M00087, complete in this genome)]
1) Palmitoyl-CoA => trans-Hexadec-2-enoyl-CoA. Palmitoyl-CoA + FAD <=> trans-Hexadec-2-enoyl-CoA + FADH2 (R01279, EC 1.3.99.-). Catalysed by acyl-CoA dehydrogenase: DS731_11545, DS731_14975.
2) trans-Hexadec-2-enoyl-CoA <=> (S)-3-Hydroxyhexadecanoyl-CoA. (S)-3-Hydroxyhexadecanoyl-CoA <=> trans-Hexadec-2-enoyl-CoA + H2O (R04738, EC 4.2.1.17). Catalysed by 3-hydroxyacyl-CoA dehydrogenase / enoyl-CoA hydratase / 3-hydroxybutyryl-CoA epimerase: fadJ (DS731_07705); 3-hydroxyacyl-CoA dehydrogenase / enoyl-CoA hydratase / 3-hydroxybutyryl-CoA epimerase / enoyl-CoA isomerase: fadB (DS731_03315).
3) (S)-3-Hydroxyhexadecanoyl-CoA <=> 3-Oxopalmitoyl-CoA. (S)-3-Hydroxyhexadecanoyl-CoA + NAD+ <=> 3-Oxopalmitoyl-CoA + NADH + H+ (R04737, EC 1.1.1.35). Catalysed by 3-hydroxyacyl-CoA dehydrogenase / enoyl-CoA hydratase / 3-hydroxybutyryl-CoA epimerase: fadJ; 3-hydroxyacyl-CoA dehydrogenase / enoyl-CoA hydratase / 3-hydroxybutyryl-CoA epimerase / enoyl-CoA isomerase: fadB.
4) 3-Oxopalmitoyl-CoA <=> Tetradecanoyl-CoA + Acetyl-CoA. Tetradecanoyl-CoA + Acetyl-CoA <=> CoA + 3-Oxopalmitoyl-CoA (R03991, EC 2.3.1.16). Catalysed by acetyl-CoA acyltransferase: fadA (DS731_03310), fadI (DS731_07700).
5) Tetradecanoyl-CoA => trans-Tetradec-2-enoyl-CoA. Tetradecanoyl-CoA + FAD <=> trans-Tetradec-2-enoyl-CoA + FADH2 (R03990, EC 1.3.99.-). Catalysed by acyl-CoA dehydrogenase: DS731_11545, DS731_14975.
6) trans-Tetradec-2-enoyl-CoA <=> (S)-3-Hydroxytetradecanoyl-CoA. (S)-3-Hydroxytetradecanoyl-CoA <=> trans-Tetradec-2-enoyl-CoA + H2O (R04740, EC 4.2.1.17). Catalysed by 3-hydroxyacyl-CoA dehydrogenase / enoyl-CoA hydratase / 3-hydroxybutyryl-CoA epimerase: fadJ; 3-hydroxyacyl-CoA dehydrogenase / enoyl-CoA hydratase / 3-hydroxybutyryl-CoA epimerase / enoyl-CoA isomerase: fadB.
7) (S)-3-Hydroxytetradecanoyl-CoA <=> 3-Oxotetradecanoyl-CoA. (S)-3-Hydroxytetradecanoyl-CoA + NAD+ <=> 3-Oxotetradecanoyl-CoA + NADH (R04739, EC 1.1.1.35). Catalysed by 3-hydroxyacyl-CoA dehydrogenase / enoyl-CoA hydratase / 3-hydroxybutyryl-CoA epimerase: fadJ; 3-hydroxyacyl-CoA dehydrogenase / enoyl-CoA hydratase / 3-hydroxybutyryl-CoA epimerase / enoyl-CoA isomerase: fadB.
8) 3-Oxotetradecanoyl-CoA <=> Lauroyl-CoA + Acetyl-CoA. Lauroyl-CoA + Acetyl-CoA <=> CoA + 3-Oxotetradecanoyl-CoA (R03858, EC 2.3.1.16). Catalysed by acetyl-CoA acyltransferase: fadA, fadI.
9) Lauroyl-CoA => 2-trans-Dodecenoyl-CoA. Lauroyl-CoA + FAD <=> 2-trans-Dodecenoyl-CoA + FADH2 (R03857, EC 1.3.99.-). Catalysed by acyl-CoA dehydrogenase: DS731_11545, DS731_14975.
10) 2-trans-Dodecenoyl-CoA <=> (S)-3-Hydroxydodecanoyl-CoA. (S)-3-Hydroxydodecanoyl-CoA <=> 2-trans-Dodecenoyl-CoA + H2O (R04170, EC 4.2.1.17). Catalysed by 3-hydroxyacyl-CoA dehydrogenase / enoyl-CoA hydratase / 3-hydroxybutyryl-CoA epimerase: fadJ; 3-hydroxyacyl-CoA dehydrogenase / enoyl-CoA hydratase / 3-hydroxybutyryl-CoA epimerase / enoyl-CoA isomerase: fadB.
11) (S)-3-Hydroxydodecanoyl-CoA <=> 3-Oxododecanoyl-CoA. (S)-3-Hydroxydodecanoyl-CoA + NAD+ <=> 3-Oxododecanoyl-CoA + NADH + H+ (R04741, EC 1.1.1.35). Catalysed by 3-hydroxyacyl-CoA dehydrogenase / enoyl-CoA hydratase / 3-hydroxybutyryl-CoA epimerase: fadJ; 3-hydroxyacyl-CoA dehydrogenase / enoyl-CoA hydratase / 3-hydroxybutyryl-CoA epimerase / enoyl-CoA isomerase: fadB.
12) 3-Oxododecanoyl-CoA <=> Decanoyl-CoA + Acetyl-CoA. Decanoyl-CoA + Acetyl-CoA <=> CoA + 3-Oxododecanoyl-CoA (R04742, EC 2.3.1.16). Catalysed by acetyl-CoA acyltransferase: fadA, fadI.
13) Decanoyl-CoA => trans-Dec-2-enoyl-CoA. Decanoyl-CoA + FAD <=> trans-Dec-2-enoyl-CoA + FADH2 (R04754, EC 1.3.99.-). Catalysed by acyl-CoA dehydrogenase: DS731_11545, DS731_14975.
14) trans-Dec-2-enoyl-CoA <=> (S)-Hydroxydecanoyl-CoA. (S)-Hydroxydecanoyl-CoA <=> trans-Dec-2-enoyl-CoA + H2O (R04744, EC 4.2.1.17). Catalysed by 3-hydroxyacyl-CoA dehydrogenase / enoyl-CoA hydratase / 3-hydroxybutyryl-CoA epimerase: fadJ; 3-hydroxyacyl-CoA dehydrogenase / enoyl-CoA hydratase / 3-hydroxybutyryl-CoA epimerase / enoyl-CoA isomerase: fadB.
15) (S)-Hydroxydecanoyl-CoA <=> 3-Oxodecanoyl-CoA. Reaction R04743. No gene is listed for this step.
16) 3-Oxodecanoyl-CoA <=> Octanoyl-CoA + Acetyl-CoA. Octanoyl-CoA + Acetyl-CoA <=> CoA + 3-Oxodecanoyl-CoA (R03778, EC 2.3.1.16). Catalysed by acetyl-CoA acyltransferase: fadA, fadI.
17) Octanoyl-CoA => trans-Oct-2-enoyl-CoA. Octanoyl-CoA + FAD <=> trans-Oct-2-enoyl-CoA + FADH2 (R03777, EC 1.3.99.-). Catalysed by acyl-CoA dehydrogenase: DS731_11545, DS731_14975.
18) trans-Oct-2-enoyl-CoA <=> (S)-3-Hydroxyoctanoyl-CoA. (S)-3-Hydroxyoctanoyl-CoA <=> trans-Oct-2-enoyl-CoA + H2O (R04746, EC 4.2.1.17). Catalysed by 3-hydroxyacyl-CoA dehydrogenase / enoyl-CoA hydratase / 3-hydroxybutyryl-CoA epimerase: fadJ; 3-hydroxyacyl-CoA dehydrogenase / enoyl-CoA hydratase / 3-hydroxybutyryl-CoA epimerase / enoyl-CoA isomerase: fadB.
19) (S)-3-Hydroxyoctanoyl-CoA <=> 3-Oxooctanoyl-CoA. (S)-3-Hydroxyoctanoyl-CoA + NAD+ <=> 3-Oxooctanoyl-CoA + NADH + H+ (R04745, EC 1.1.1.35). Catalysed by 3-hydroxyacyl-CoA dehydrogenase / enoyl-CoA hydratase / 3-hydroxybutyryl-CoA epimerase: fadJ; 3-hydroxyacyl-CoA dehydrogenase / enoyl-CoA hydratase / 3-hydroxybutyryl-CoA epimerase / enoyl-CoA isomerase: fadB.
20) 3-Oxooctanoyl-CoA <=> Hexanoyl-CoA + Acetyl-CoA. Hexanoyl-CoA + Acetyl-CoA <=> CoA + 3-Oxooctanoyl-CoA (R04747, EC 2.3.1.16). Catalysed by acetyl-CoA acyltransferase: fadA, fadI.
21) Hexanoyl-CoA => trans-Hex-2-enoyl-CoA. Hexanoyl-CoA + FAD <=> trans-Hex-2-enoyl-CoA + FADH2 (R04751, EC 1.3.99.-). Catalysed by acyl-CoA dehydrogenase: DS731_11545, DS731_14975.
22) trans-Hex-2-enoyl-CoA <=> (S)-Hydroxyhexanoyl-CoA. (S)-Hydroxyhexanoyl-CoA <=> trans-Hex-2-enoyl-CoA + H2O (R04749, EC 4.2.1.17). Catalysed by 3-hydroxyacyl-CoA dehydrogenase / enoyl-CoA hydratase / 3-hydroxybutyryl-CoA epimerase: fadJ; 3-hydroxyacyl-CoA dehydrogenase / enoyl-CoA hydratase / 3-hydroxybutyryl-CoA epimerase / enoyl-CoA isomerase: fadB.
23) (S)-Hydroxyhexanoyl-CoA <=> 3-Oxohexanoyl-CoA. (S)-Hydroxyhexanoyl-CoA + NAD+ <=> 3-Oxohexanoyl-CoA + NADH + H+ (R04748, EC 1.1.1.35). Catalysed by 3-hydroxyacyl-CoA dehydrogenase / enoyl-CoA hydratase / 3-hydroxybutyryl-CoA epimerase: fadJ; 3-hydroxyacyl-CoA dehydrogenase / enoyl-CoA hydratase / 3-hydroxybutyryl-CoA epimerase / enoyl-CoA isomerase: fadB.
24) 3-Oxohexanoyl-CoA <=> Butanoyl-CoA + Acetyl-CoA. Acetyl-CoA + Butanoyl-CoA <=> CoA + 3-Oxohexanoyl-CoA (R01177, EC 2.3.1.16, 2.3.1.9). Catalysed by acetyl-CoA C-acetyltransferase: DS731_12150; acetyl-CoA acyltransferase: fadA, fadI.
25) Butanoyl-CoA <=> Crotonoyl-CoA. Butanoyl-CoA + FAD <=> FADH2 + Crotonoyl-CoA (R01175, EC 1.3.99.-). Catalysed by acyl-CoA dehydrogenase: DS731_11545, DS731_14975.
26) Crotonoyl-CoA <=> (S)-3-Hydroxybutanoyl-CoA. (S)-3-Hydroxybutanoyl-CoA <=> Crotonoyl-CoA + H2O (R03026, EC 4.2.1.17). Catalysed by 3-hydroxyacyl-CoA dehydrogenase / enoyl-CoA hydratase / 3-hydroxybutyryl-CoA epimerase: fadJ; 3-hydroxyacyl-CoA dehydrogenase / enoyl-CoA hydratase / 3-hydroxybutyryl-CoA epimerase / enoyl-CoA isomerase: fadB.
27) (S)-3-Hydroxybutanoyl-CoA <=> Acetoacetyl-CoA. (S)-3-Hydroxybutanoyl-CoA + NAD+ <=> Acetoacetyl-CoA + NADH + H+ (R01975, EC 1.1.1.35). Catalysed by 3-hydroxyacyl-CoA dehydrogenase / enoyl-CoA hydratase / 3-hydroxybutyryl-CoA epimerase: fadJ; 3-hydroxyacyl-CoA dehydrogenase / enoyl-CoA hydratase / 3-hydroxybutyryl-CoA epimerase / enoyl-CoA isomerase: fadB.
28) Acetoacetyl-CoA <=> Acetyl-CoA. 2 Acetyl-CoA <=> CoA + Acetoacetyl-CoA (R00238, EC 2.3.1.16, 2.3.1.9). Catalysed by acetyl-CoA C-acetyltransferase: DS731_12150; acetyl-CoA acyltransferase: fadA, fadI.

[Fatty acid biosynthesis, initiation (module M00082, complete in this genome)]
1) Acetyl-CoA => Malonyl-CoA. ATP + Acetyl-CoA + HCO3- <=> ADP + Orthophosphate + Malonyl-CoA (R00742, EC 6.4.1.2). Catalysed by acetyl-CoA carboxylase, biotin carboxylase subunit: accC (DS731_20670); acetyl-CoA carboxylase carboxyl transferase subunit alpha: accA (DS731_06185); acetyl-CoA carboxylase carboxyl transferase subunit beta: DS731_13585; acetyl-CoA carboxylase biotin carboxyl carrier protein: DS731_20665.
2) Malonyl-CoA => Malonyl-[acyl-carrier protein]. Malonyl-CoA + Acyl-carrier protein <=> CoA + Malonyl-[acyl-carrier protein] (R01626, EC 2.3.1.39). Catalysed by [acyl-carrier-protein] S-malonyltransferase: fabD (DS731_11900).
3) From the substrate of step 1: Acetyl-CoA => Acetyl-[acyl-carrier protein]. Reaction R01624. No gene is listed for this step.
4) Acetyl-[acyl-carrier protein] + Malonyl-[acyl-carrier protein] => Acetoacetyl-[acp]. Reaction R04355 (fabB, DS731_16745, fabF, DS731_16705), as in step 1 of module M00083.
Alternative to steps 3-4: Acetyl-CoA + Malonyl-[acyl-carrier protein] => Acetoacetyl-[acp]. Acetyl-CoA + Malonyl-[acyl-carrier protein] <=> Acetoacetyl-[acp] + CoA + CO2 (R10707, EC 2.3.1.180). Catalysed by 3-oxoacyl-[acyl-carrier-protein] synthase III: DS731_11905.

[Further reactions]
Hexadecanoic acid => Palmitoyl-CoA. ATP + Hexadecanoic acid + CoA <=> AMP + Palmitoyl-CoA + Diphosphate (R01280, EC 6.2.1.3). Catalysed by long-chain-fatty-acid---CoA ligase: DS731_09030, fadD (DS731_13775).
Hexadecanoyl-[acp] => 3-Oxostearoyl-[acp]. Hexadecanoyl-[acp] + Malonyl-[acyl-carrier protein] <=> 3-Oxostearoyl-[acp] + Acyl-carrier protein + CO2 (R07762, EC 2.3.1.179, 2.3.1.41). Catalysed by 3-oxoacyl-[acyl-carrier-protein] synthase I: fabB, DS731_16745; 3-oxoacyl-[acyl-carrier-protein] synthase II: fabF, DS731_16705.
3-Oxostearoyl-[acp] => (3R)-3-Hydroxyoctadecanoyl-[acyl-carrier protein]. 3-Oxostearoyl-[acp] + NADPH + H+ <=> (3R)-3-Hydroxyoctadecanoyl-[acyl-carrier protein] + NADP+ (R07763, EC 1.1.1.100). Catalysed by 3-oxoacyl-[acyl-carrier protein] reductase: DS731_04900, DS731_06405, fabG.
(3R)-3-Hydroxyoctadecanoyl-[acyl-carrier protein] => (2E)-Octadecenoyl-[acp]. (3R)-3-Hydroxyoctadecanoyl-[acyl-carrier protein] <=> (2E)-Octadecenoyl-[acp] + H2O (R07764, EC 2.3.1.-, 4.2.1.-). Catalysed by 3-hydroxyacyl-[acyl-carrier-protein] dehydratase: fabZ.
Links Stearoyl-CoA and Oleoyl-CoA. Stearoyl-CoA + 2 Ferrocytochrome b5 + Oxygen + 2 H+ <=> Oleoyl-CoA + 2 Ferricytochrome b5 + 2 H2O (R02222, EC 1.14.19.1). Catalysed by stearoyl-CoA desaturase (Delta-9 desaturase): DS731_17425.

[Modules complete in this genome]
beta-Oxidation, acyl-CoA synthesis (M00086)
Fatty acid biosynthesis, initiation (M00082)
Fatty acid biosynthesis, elongation (M00083)
beta-Oxidation (M00087)
